Diaphorobacter-nitroreducens (paromita98/RECONSTRUCTION-OF-GENOME-SCALE-METABOLIC-MODEL): stearate biosynthesis II (bacteria and plants)
Organism: Diaphorobacter nitroreducens
96 reactions and 20 genes.

- ATP + CoA + Butyrate → PPi + H+ + AMP + Butyryl-CoA in the cytosol. Butanoate:CoA ligase (AMP-forming) (EC 6.2.1.3), encoded by NZ_CP016278_1_2692444_2694141 or NZ_CP016278_1_3506630_3508318. KEGG R01176; MetaNetX MNXR106852.
- ATP + CoA + Palmitate → PPi + H+ + AMP + Palmitoyl-CoA in the cytosol. Palmitate:CoA ligase (AMP-forming) (EC 6.2.1.3), encoded by NZ_CP016278_1_2692444_2694141 or NZ_CP016278_1_3506630_3508318. KEGG R01280; MetaNetX MNXR99153.
- ATP + CoA + fa1 → PPi + AMP + fa1coa in the cytosol. FACOAL140(ISO) (EC 6.2.1.3), encoded by NZ_CP016278_1_2692444_2694141 or NZ_CP016278_1_3506630_3508318.
- ATP + CoA + fa4 → PPi + AMP + fa4coa in the cytosol. FACOAL150(anteiso) (EC 6.2.1.3), encoded by NZ_CP016278_1_2692444_2694141 or NZ_CP016278_1_3506630_3508318.
- ATP + CoA + fa3 → PPi + AMP + fa3coa in the cytosol. FACOAL150(ISO) (EC 6.2.1.3), encoded by NZ_CP016278_1_2692444_2694141 or NZ_CP016278_1_3506630_3508318.
- ATP + CoA + fa6 → PPi + AMP + fa6coa in the cytosol. FACOAL160(ISO) (EC 6.2.1.3), encoded by NZ_CP016278_1_2692444_2694141 or NZ_CP016278_1_3506630_3508318.
- ATP + CoA + fa12 → PPi + AMP + fa12coa in the cytosol. FACOAL170(anteiso) (EC 6.2.1.3), encoded by NZ_CP016278_1_2692444_2694141 or NZ_CP016278_1_3506630_3508318.
- ATP + CoA + fa11 → PPi + AMP + fa11coa in the cytosol. FACOAL170(ISO) (EC 6.2.1.3), encoded by NZ_CP016278_1_2692444_2694141 or NZ_CP016278_1_3506630_3508318.
- H+ + NADH + (2E)-Dodecenoyl-[acp] → NAD + Dodecanoyl-ACP in the cytosol. Dodecanoyl-[acyl-carrier protein]:malonyl-CoA C-acyltransferase(decarboxylating, oxoacyl- and enoyl-reducing) (EC 2.3.1.86), encoded by NZ_CP016278_1_2143657_2142218 or NZ_CP016278_1_2519788_2518397 or NZ_CP016278_1_291452_293074 or NZ_CP016278_1_3121059_3119557 or NZ_CP016278_1_3744512_3746128 or NZ_CP016278_1_676449_678056 or NZ_CP016278_1_863707_862931. KEGG R04724; MetaNetX MNXR109080.
- H+ + Dodecanoyl-ACP + Malonyl-acyl-carrierprotein- → CO2 + 3-oxotetradecanoyl-acp + ACP in the cytosol. dodecanoyl-[acyl-carrier-protein]:malonyl-[acyl-carrier-protein] C-acyltransferase (decarboxylating) (EC 2.3.1.180), encoded by NZ_CP016278_1_129987_130961 or NZ_CP016278_1_133138_134355 or NZ_CP016278_1_1539535_1540794 or NZ_CP016278_1_2143657_2142218 or NZ_CP016278_1_2519788_2518397 or NZ_CP016278_1_2683407_2682199 or NZ_CP016278_1_291452_293074 or NZ_CP016278_1_3121059_3119557 or NZ_CP016278_1_3744512_3746128 or NZ_CP016278_1_676449_678056. KEGG R04726; MetaNetX MNXR109082.
- NADP + HMA ⇌ H+ + NADPH + 3-oxotetradecanoyl-acp in the cytosol. (3R)-3-Hydroxytetradecanoyl-[acyl-carrier-protein]:NADP+ oxidoreductase (EC 2.3.1.86), encoded by NZ_CP016278_1_131972_132709 or NZ_CP016278_1_2143657_2142218 or NZ_CP016278_1_2519788_2518397 or NZ_CP016278_1_291452_293074 or NZ_CP016278_1_3121059_3119557 or NZ_CP016278_1_3744512_3746128 or NZ_CP016278_1_676449_678056. KEGG R04566; MetaNetX MNXR94944.
- H2O + Dodecanoyl-ACP → H+ + ACP + ddca in the cytosol. Dodecanoyl-[acyl-carrier-protein] hydrolase (EC 3.1.2.21), encoded by NZ_CP016278_1_1625384_1623642 or NZ_CP016278_1_1688778_1690583 or NZ_CP016278_1_2141521_2139230 or NZ_CP016278_1_3204459_3202159. KEGG R04014; MetaNetX MNXR108591.
- ATP + CoA + ddca → PPi + H+ + AMP + Lauroyl-CoA in the cytosol. acyl-coenzyme A ligase (EC 6.2.1.3), encoded by NZ_CP016278_1_2692444_2694141 or NZ_CP016278_1_3506630_3508318. MetaNetX MNXR120051.
- (R)-3-Hydroxybutanoyl-[acyl-carrier protein] → H2O + But-2-enoyl-[acyl-carrier protein] in the cytosol. (3R)-3-Hydroxybutanoyl-[acyl-carrier-protein] hydro-lyase (EC 4.2.1.59, 4.2.1.58, 4.2.1.60, 4.2.1.61), encoded by NZ_CP016278_1_1669303_1668869 or NZ_CP016278_1_2683943_2683434. KEGG R04428; MetaNetX MNXR94886.
- H+ + NADH + But-2-enoyl-[acyl-carrier protein] → NAD + Butyryl-ACP in the cytosol. Butyryl-[acyl-carrier protein]:malonyl-CoA C-acyltransferase(decarboxylating, oxoacyl- and enoyl-reducing) (EC 2.3.1.86), encoded by NZ_CP016278_1_2143657_2142218 or NZ_CP016278_1_2519788_2518397 or NZ_CP016278_1_291452_293074 or NZ_CP016278_1_3121059_3119557 or NZ_CP016278_1_3744512_3746128 or NZ_CP016278_1_676449_678056 or NZ_CP016278_1_863707_862931. KEGG R04429; MetaNetX MNXR108883.
- H+ + Butyryl-ACP + Malonyl-acyl-carrierprotein- → CO2 + 3-Oxohexanoyl-[acp] + ACP in the cytosol. butyryl-[acyl-carrier protein]:malonyl-[acyl-carrier-protein] C-acyltransferase (decarboxylating) (EC 2.3.1.180), encoded by NZ_CP016278_1_129987_130961 or NZ_CP016278_1_133138_134355 or NZ_CP016278_1_1539535_1540794 or NZ_CP016278_1_2143657_2142218 or NZ_CP016278_1_2519788_2518397 or NZ_CP016278_1_2683407_2682199 or NZ_CP016278_1_291452_293074 or NZ_CP016278_1_3121059_3119557 or NZ_CP016278_1_3744512_3746128 or NZ_CP016278_1_676449_678056. KEGG R04952; MetaNetX MNXR109245.
- NADP + D-3-Hydroxyhexanoyl-[acp] ⇌ H+ + NADPH + 3-Oxohexanoyl-[acp] in the cytosol. (3R)-3-Hydroxyhexanoyl-[acyl-carrier-protein]:NADP+ oxidoreductase (EC 2.3.1.86), encoded by NZ_CP016278_1_131972_132709 or NZ_CP016278_1_2143657_2142218 or NZ_CP016278_1_2519788_2518397 or NZ_CP016278_1_291452_293074 or NZ_CP016278_1_3121059_3119557 or NZ_CP016278_1_3744512_3746128 or NZ_CP016278_1_676449_678056. KEGG R04953; MetaNetX MNXR94952.
- (R)-3-Hydroxyacyl-[acyl-carrier protein] ⇌ H2O + But-2-enoyl-[acyl-carrier protein] in the cytosol. 3-hydroxyacyl-[acyl-carrier-protein] dehydratase (n-C4:0) (EC 4.2.1.59, 4.2.1.58, 4.2.1.60, 4.2.1.61), encoded by NZ_CP016278_1_1669303_1668869 or NZ_CP016278_1_2683943_2683434.
- D-3-Hydroxyhexanoyl-[acp] ⇌ H2O + (2E)-Hexenoyl-[acp] in the cytosol. (3R)-3-Hydroxybutanoyl-[acyl-carrier-protein] hydro-lyase (EC 2.3.1.86), encoded by NZ_CP016278_1_1669303_1668869 or NZ_CP016278_1_2143657_2142218 or NZ_CP016278_1_2519788_2518397 or NZ_CP016278_1_2683943_2683434 or NZ_CP016278_1_291452_293074 or NZ_CP016278_1_3121059_3119557 or NZ_CP016278_1_3744512_3746128 or NZ_CP016278_1_676449_678056. KEGG R04954; MetaNetX MNXR94887.
- H+ + NADH + (2E)-Hexenoyl-[acp] → NAD + Hexanoyl-ACP in the cytosol. Hexanoyl-[acyl-carrier protein]:malonyl-CoA C-acyltransferase(decarboxylating, oxoacyl- and enoyl-reducing) (EC 2.3.1.86), encoded by NZ_CP016278_1_2143657_2142218 or NZ_CP016278_1_2519788_2518397 or NZ_CP016278_1_291452_293074 or NZ_CP016278_1_3121059_3119557 or NZ_CP016278_1_3744512_3746128 or NZ_CP016278_1_676449_678056 or NZ_CP016278_1_863707_862931. KEGG R04955; MetaNetX MNXR109246.
- H+ + Hexanoyl-ACP + Malonyl-acyl-carrierprotein- → CO2 + 3-oxooctanoyl-acp + ACP in the cytosol. hexanoyl-[acyl-carrier protein]:malonyl-[acyl-carrier-protein] C-acyltransferase (decarboxylating) (EC 2.3.1.180), encoded by NZ_CP016278_1_129987_130961 or NZ_CP016278_1_133138_134355 or NZ_CP016278_1_1539535_1540794 or NZ_CP016278_1_2143657_2142218 or NZ_CP016278_1_2519788_2518397 or NZ_CP016278_1_2683407_2682199 or NZ_CP016278_1_291452_293074 or NZ_CP016278_1_3121059_3119557 or NZ_CP016278_1_3744512_3746128 or NZ_CP016278_1_676449_678056. KEGG R04957; MetaNetX MNXR109248.
- NADP + (R)-3-Hydroxyoctanoyl-[acyl-carrier protein] ⇌ H+ + NADPH + 3-oxooctanoyl-acp in the cytosol. (3R)-3-Hydroxyoctanoyl-[acyl-carrier-protein]:NADP+ oxidoreductase (EC 2.3.1.86), encoded by NZ_CP016278_1_131972_132709 or NZ_CP016278_1_2143657_2142218 or NZ_CP016278_1_2519788_2518397 or NZ_CP016278_1_291452_293074 or NZ_CP016278_1_3121059_3119557 or NZ_CP016278_1_3744512_3746128 or NZ_CP016278_1_676449_678056. KEGG R04536; MetaNetX MNXR94953.
- R-3-hydroxypalmitoyl-acyl-carrierprotein- ⇌ H2O + (2E)-Hexadecenoyl-[acp] in the cytosol. (3R)-3-Hydroxypalmitoyl-[acyl-carrier-protein] hydro-lyase (EC 2.3.1.86), encoded by NZ_CP016278_1_1669303_1668869 or NZ_CP016278_1_2143657_2142218 or NZ_CP016278_1_2519788_2518397 or NZ_CP016278_1_2683943_2683434 or NZ_CP016278_1_291452_293074 or NZ_CP016278_1_3121059_3119557 or NZ_CP016278_1_3744512_3746128 or NZ_CP016278_1_676449_678056. KEGG R04544; MetaNetX MNXR94881.
- H+ + NADH + (2E)-Hexadecenoyl-[acp] → NAD + hexadecanoyl-acp in the cytosol. Hexadecanoyl-[acyl-carrier protein]:malonyl-CoA C-acyltransferase(decarboxylating, oxoacyl- and enoyl-reducing) (EC 2.3.1.86), encoded by NZ_CP016278_1_2143657_2142218 or NZ_CP016278_1_2519788_2518397 or NZ_CP016278_1_291452_293074 or NZ_CP016278_1_3121059_3119557 or NZ_CP016278_1_3744512_3746128 or NZ_CP016278_1_676449_678056 or NZ_CP016278_1_863707_862931. KEGG R04969; MetaNetX MNXR109258.
- H+ + NADH + (2E)-Hexadecenoyl-[acp] → NAD + Palmitoyl-ACP in the cytosol. trans hexadecenoyl-[acp] reductase (EC 1.3.1.9), encoded by NZ_CP016278_1_863707_862931.
- H+ + Malonyl-acyl-carrierprotein- + Palmitoyl-ACP → CO2 + ACP + 3-Oxooctadecanoyl-[acyl-carrier protein] in the cytosol. 3-oxoacyl-[acyl-carrier-protein] synthase (n-C18:0) (EC 2.3.1.41), encoded by NZ_CP016278_1_133138_134355 or NZ_CP016278_1_1539535_1540794 or NZ_CP016278_1_2683407_2682199.
- H+ + NADPH + 3-Oxooctadecanoyl-[acyl-carrier protein] ⇌ NADP + R-3-Hydroxyoctadecanoyl-acyl-carrierprotein- in the cytosol. 3-oxoacyl-[acyl-carrier-protein] reductase (n-C18:0) (EC 1.1.1.100), encoded by NZ_CP016278_1_131972_132709.
- R-3-Hydroxyoctadecanoyl-acyl-carrierprotein- → H2O + trans-octadec-2-enoyl-[acyl-carrier protein] in the cytosol. 3-hydroxyacyl-[acyl-carrier-protein] dehydratase (n-C18:0) (EC 4.2.1.59, 4.2.1.58, 4.2.1.60, 4.2.1.61), encoded by NZ_CP016278_1_1669303_1668869 or NZ_CP016278_1_2683943_2683434. KEGG R07764; MetaNetX MNXR94883.
- (R)-3-Hydroxyoctanoyl-[acyl-carrier protein] → H2O + (2E)-Octenoyl-[acp] in the cytosol. (3R)-3-Hydroxybutanoyl-[acyl-carrier-protein] hydro-lyase (EC 2.3.1.86), encoded by NZ_CP016278_1_1669303_1668869 or NZ_CP016278_1_2143657_2142218 or NZ_CP016278_1_2519788_2518397 or NZ_CP016278_1_2683943_2683434 or NZ_CP016278_1_291452_293074 or NZ_CP016278_1_3121059_3119557 or NZ_CP016278_1_3744512_3746128 or NZ_CP016278_1_676449_678056. KEGG R04537; MetaNetX MNXR94888.
- H+ + NADH + (2E)-Octenoyl-[acp] → NAD + Octanoyl-ACP in the cytosol. Octanoyl-[acyl-carrier protein]:malonyl-CoA C-acyltransferase(decarboxylating, oxoacyl- and enoyl-reducing) (EC 2.3.1.86), encoded by NZ_CP016278_1_2143657_2142218 or NZ_CP016278_1_2519788_2518397 or NZ_CP016278_1_291452_293074 or NZ_CP016278_1_3121059_3119557 or NZ_CP016278_1_3744512_3746128 or NZ_CP016278_1_676449_678056 or NZ_CP016278_1_863707_862931. KEGG R04958; MetaNetX MNXR109249.
- H+ + Octanoyl-ACP + Malonyl-acyl-carrierprotein- → CO2 + 3-oxodecanoyl-acp + ACP in the cytosol. Octanoyl-[acyl-carrier protein]:malonyl-[acyl-carrier-protein] C-acyltransferase (decarboxylating) (EC 2.3.1.180), encoded by NZ_CP016278_1_129987_130961 or NZ_CP016278_1_133138_134355 or NZ_CP016278_1_1539535_1540794 or NZ_CP016278_1_2143657_2142218 or NZ_CP016278_1_2519788_2518397 or NZ_CP016278_1_2683407_2682199 or NZ_CP016278_1_291452_293074 or NZ_CP016278_1_3121059_3119557 or NZ_CP016278_1_3744512_3746128 or NZ_CP016278_1_676449_678056. KEGG R04960; MetaNetX MNXR109251.
- H+ + NADPH + 3-oxodecanoyl-acp → NADP + (R)-3-Hydroxydecanoyl-[acyl-carrier protein] in the cytosol. (3R)-3-Hydroxydecanoyl-[acyl-carrier-protein]:NADP+ oxidoreductase (EC 2.3.1.86), encoded by NZ_CP016278_1_131972_132709 or NZ_CP016278_1_2143657_2142218 or NZ_CP016278_1_2519788_2518397 or NZ_CP016278_1_291452_293074 or NZ_CP016278_1_3121059_3119557 or NZ_CP016278_1_3744512_3746128 or NZ_CP016278_1_676449_678056. KEGG R04534; MetaNetX MNXR94941.
- (R)-3-Hydroxydecanoyl-[acyl-carrier protein] ⇌ H2O + (2E)-Decenoyl-[acp] in the cytosol. (3R)-3-Hydroxybutanoyl-[acyl-carrier-protein] hydro-lyase (EC 2.3.1.86), encoded by NZ_CP016278_1_1669303_1668869 or NZ_CP016278_1_2143657_2142218 or NZ_CP016278_1_2519788_2518397 or NZ_CP016278_1_2683943_2683434 or NZ_CP016278_1_291452_293074 or NZ_CP016278_1_3121059_3119557 or NZ_CP016278_1_3744512_3746128 or NZ_CP016278_1_676449_678056. KEGG R04535; MetaNetX MNXR94876.
- H+ + NADH + (2E)-Decenoyl-[acp] → NAD + Decanoyl-ACP in the cytosol. Decanoyl-[acyl-carrier protein]:malonyl-CoA C-acyltransferase(decarboxylating, oxoacyl- and enoyl-reducing) (EC 2.3.1.86), encoded by NZ_CP016278_1_2143657_2142218 or NZ_CP016278_1_2519788_2518397 or NZ_CP016278_1_291452_293074 or NZ_CP016278_1_3121059_3119557 or NZ_CP016278_1_3744512_3746128 or NZ_CP016278_1_676449_678056 or NZ_CP016278_1_863707_862931. KEGG R04961; MetaNetX MNXR109252.
- H+ + Decanoyl-ACP + Malonyl-acyl-carrierprotein- → CO2 + 3-oxododecanoyl-acp + ACP in the cytosol. Decanoyl-[acyl-carrier protein]:malonyl-[acyl-carrier-protein] C-acyltransferase (decarboxylating) (EC 2.3.1.180), encoded by NZ_CP016278_1_129987_130961 or NZ_CP016278_1_133138_134355 or NZ_CP016278_1_1539535_1540794 or NZ_CP016278_1_2143657_2142218 or NZ_CP016278_1_2519788_2518397 or NZ_CP016278_1_2683407_2682199 or NZ_CP016278_1_291452_293074 or NZ_CP016278_1_3121059_3119557 or NZ_CP016278_1_3744512_3746128 or NZ_CP016278_1_676449_678056. KEGG R04963; MetaNetX MNXR109254.
- NADP + D-3-Hydroxydodecanoyl-[acp] ⇌ H+ + NADPH + 3-oxododecanoyl-acp in the cytosol. (3R)-3-Hydroxydodecanoyl-[acyl-carrier-protein]:NADP+ oxidoreductase (EC 2.3.1.86), encoded by NZ_CP016278_1_131972_132709 or NZ_CP016278_1_2143657_2142218 or NZ_CP016278_1_2519788_2518397 or NZ_CP016278_1_291452_293074 or NZ_CP016278_1_3121059_3119557 or NZ_CP016278_1_3744512_3746128 or NZ_CP016278_1_676449_678056. KEGG R04964; MetaNetX MNXR94942.
- H2O + Decanoyl-ACP → H+ + ACP + Decanoate in the cytosol. fatty-acyl-ACP hydrolase (EC 3.1.2.14), no gene assigned. KEGG R08158; MetaNetX MNXR111735.
- ATP + CoA + Decanoate → PPi + H+ + AMP + Decanoyl-CoA in the cytosol. fatty-acid--CoA ligase (decanoate), peroxisomal (EC 6.2.1.3), encoded by NZ_CP016278_1_2692444_2694141 or NZ_CP016278_1_3506630_3508318. MetaNetX MNXR118203.
- H2O + Octanoyl-ACP → H+ + ACP + octanoate in the cytosol. fatty-acyl-ACP hydrolase (EC 3.1.2.14), no gene assigned. KEGG R08157; MetaNetX MNXR111734.
- ATP + CoA + octanoate → PPi + H+ + AMP + Octanoyl-CoA in the cytosol. octanoyl-CoA ligase (EC 6.2.1.3), encoded by NZ_CP016278_1_2692444_2694141 or NZ_CP016278_1_3506630_3508318. MetaNetX MNXR99205.
- HMA ⇌ H2O + (2E)-Tetradecenoyl-[acp] in the cytosol. (3R)-3-Hydroxypalmitoyl-[acyl-carrier-protein] hydro-lyase (EC 2.3.1.86), encoded by NZ_CP016278_1_1669303_1668869 or NZ_CP016278_1_2143657_2142218 or NZ_CP016278_1_2519788_2518397 or NZ_CP016278_1_2683943_2683434 or NZ_CP016278_1_291452_293074 or NZ_CP016278_1_3121059_3119557 or NZ_CP016278_1_3744512_3746128 or NZ_CP016278_1_676449_678056. KEGG R04568; MetaNetX MNXR94879.
- H+ + NADH + (2E)-Tetradecenoyl-[acp] → NAD + Myristoyl-ACP in the cytosol. Tetradecanoyl-[acyl-carrier protein]:malonyl-CoA C-acyltransferase(decarboxylating, oxoacyl- and enoyl-reducing) (EC 2.3.1.86), encoded by NZ_CP016278_1_2143657_2142218 or NZ_CP016278_1_2519788_2518397 or NZ_CP016278_1_291452_293074 or NZ_CP016278_1_3121059_3119557 or NZ_CP016278_1_3744512_3746128 or NZ_CP016278_1_676449_678056 or NZ_CP016278_1_863707_862931. KEGG R04966; MetaNetX MNXR109255.
- H+ + Myristoyl-ACP + Malonyl-acyl-carrierprotein- → CO2 + 3-oxohexadecanoyl-acp + ACP in the cytosol. Tetradecanoyl-[acyl-carrier protein]:malonyl-[acyl-carrier-protein] C-acyltransferase (decarboxylating) (EC 2.3.1.180), encoded by NZ_CP016278_1_129987_130961 or NZ_CP016278_1_133138_134355 or NZ_CP016278_1_1539535_1540794 or NZ_CP016278_1_2143657_2142218 or NZ_CP016278_1_2519788_2518397 or NZ_CP016278_1_2683407_2682199 or NZ_CP016278_1_291452_293074 or NZ_CP016278_1_3121059_3119557 or NZ_CP016278_1_3744512_3746128 or NZ_CP016278_1_676449_678056. KEGG R04968; MetaNetX MNXR109257.
- NADP + R-3-hydroxypalmitoyl-acyl-carrierprotein- ⇌ H+ + NADPH + 3-oxohexadecanoyl-acp in the cytosol. (3R)-3-Hydroxypalmitoyl-[acyl-carrier-protein]:NADP+ oxidoreductase (EC 2.3.1.86), encoded by NZ_CP016278_1_131972_132709 or NZ_CP016278_1_2143657_2142218 or NZ_CP016278_1_2519788_2518397 or NZ_CP016278_1_291452_293074 or NZ_CP016278_1_3121059_3119557 or NZ_CP016278_1_3744512_3746128 or NZ_CP016278_1_676449_678056. KEGG R04543; MetaNetX MNXR94946.
- H2O + Myristoyl-ACP → H+ + ACP + Myristic acid in the cytosol. fatty-acyl-ACP hydrolase (EC 3.1.2.14), no gene assigned. KEGG R08159; MetaNetX MNXR111736.
- ATP + CoA + Myristic acid → PPi + H+ + AMP + Myristoyl-CoA in the cytosol. acyl-coenzyme A ligase (EC 6.2.1.3), encoded by NZ_CP016278_1_2692444_2694141 or NZ_CP016278_1_3506630_3508318.
- NADP + (R)-3-Hydroxybutanoyl-[acyl-carrier protein] ⇌ H+ + NADPH + Acetoacetyl-ACP in the cytosol. (3R)-3-Hydroxybutanoyl-[acyl-carrier protein]:NADP+ oxidoreductase (EC 2.3.1.86), encoded by NZ_CP016278_1_131972_132709 or NZ_CP016278_1_2143657_2142218 or NZ_CP016278_1_2519788_2518397 or NZ_CP016278_1_291452_293074 or NZ_CP016278_1_3121059_3119557 or NZ_CP016278_1_3744512_3746128 or NZ_CP016278_1_676449_678056. KEGG R04533; MetaNetX MNXR94951.
- H+ + NADH + trans-2,3-Dehydroacyl-[acyl-carrier protein] → NAD + Acyl-[acyl-carrier protein] in the cytosol. acyl-[acyl-carrier-protein]:NAD+ oxidoreductase (EC 1.3.1.9), encoded by NZ_CP016278_1_863707_862931. KEGG R01403; MetaNetX MNXR106970.
- R-3-hydroxypalmitoyl-acyl-carrierprotein- ⇌ H2O + 2-Hexadecenoyl-[acyl-carrier protein] in the cytosol. (3R)-3-Hydroxypalmitoyl-[acyl-carrier protein] hydro-lyase (EC 4.2.1.59, 4.2.1.58, 4.2.1.60, 4.2.1.61), encoded by NZ_CP016278_1_1669303_1668869 or NZ_CP016278_1_2683943_2683434.
- H+ + NADH + (2E)-Octadecenoyl-[acp] → NAD + Stearoyl-[acyl-carrier protein] in the cytosol. rxn07579 (EC 1.3.1.9), encoded by NZ_CP016278_1_863707_862931. KEGG R07765; MetaNetX MNXR111353.
- H2O + Stearoyl-[acyl-carrier protein] → H+ + ACP + ocdca in the cytosol. RXN-9548 (EC 3.1.2.14), no gene assigned.
- ATP + CoA + ocdca → PPi + H+ + AMP + strcoa in the cytosol. acyl-coenzyme A ligase (EC 6.2.1.3), encoded by NZ_CP016278_1_2692444_2694141 or NZ_CP016278_1_3506630_3508318. MetaNetX MNXR99164.
- H+ + Malonyl-acyl-carrierprotein- + cis-dec-3-enoyl-[acyl-carrier protein] → CO2 + ACP + 3-oxo-cis-dodec-5-enoyl-[acyl-carrier protein] in the cytosol. 3-oxoacyl-[acyl-carrier-protein] synthase (n-C12:1) (EC 2.3.1.41), encoded by NZ_CP016278_1_133138_134355 or NZ_CP016278_1_1539535_1540794 or NZ_CP016278_1_2683407_2682199.
- H+ + NADPH + 3-oxo-cis-dodec-5-enoyl-[acyl-carrier protein] ⇌ NADP + (R)-3-hydroxy-cis-dodec-5-enoyl-[acyl-carrier protein] in the cytosol. 3-oxoacyl-[acyl-carrier-protein] reductase (n-C12:1) (EC 1.1.1.100), encoded by NZ_CP016278_1_131972_132709.
- (R)-3-hydroxy-cis-dodec-5-enoyl-[acyl-carrier protein] → H2O + trans-3-cis-5-dodecenoyl-[acyl-carrier protein] in the cytosol. 3-hydroxyacyl-[acyl-carrier-protein] dehydratase (n-C12:1) (EC 4.2.1.59, 4.2.1.58, 4.2.1.60, 4.2.1.61), encoded by NZ_CP016278_1_1669303_1668869 or NZ_CP016278_1_2683943_2683434.
- H+ + NADH + trans-3-cis-5-dodecenoyl-[acyl-carrier protein] ⇌ NAD + cis-dodec-5-enoyl-[acyl-carrier protein] in the cytosol. enoyl-[acyl-carrier-protein] reductase (NADH) (n-C12:1) (EC 1.3.1.9), encoded by NZ_CP016278_1_863707_862931.
- H+ + Malonyl-acyl-carrierprotein- + cis-dodec-5-enoyl-[acyl-carrier protein] → CO2 + ACP + 3-oxo-cis-myristol-7-eoyl-[acyl-carrier protein] in the cytosol. 3-oxoacyl-[acyl-carrier-protein] synthase (n-C14:1) (EC 2.3.1.41), encoded by NZ_CP016278_1_133138_134355 or NZ_CP016278_1_1539535_1540794 or NZ_CP016278_1_2683407_2682199.
- H+ + NADPH + 3-oxo-cis-myristol-7-eoyl-[acyl-carrier protein] ⇌ NADP + (R)-3-hydroxy-cis-myristol-7-eoyl-[acyl-carrier protein] in the cytosol. 3-oxoacyl-[acyl-carrier-protein] reductase (n-C14:1) (EC 1.1.1.100), encoded by NZ_CP016278_1_131972_132709.
- (R)-3-hydroxy-cis-myristol-7-eoyl-[acyl-carrier protein] → H2O + trans-3-cis-7-myristoleoyl-[acyl-carrier protein] in the cytosol. 3-hydroxyacyl-[acyl-carrier-protein] dehydratase (n-C14:1) (EC 4.2.1.59, 4.2.1.58, 4.2.1.60, 4.2.1.61), encoded by NZ_CP016278_1_1669303_1668869 or NZ_CP016278_1_2683943_2683434.
- H+ + NADH + trans-3-cis-7-myristoleoyl-[acyl-carrier protein] ⇌ NAD + Tetradecenoyl-ACP in the cytosol. enoyl-[acyl-carrier-protein] reductase (NADH) (n-C14:1) (EC 1.3.1.9), encoded by NZ_CP016278_1_863707_862931.
- H+ + Malonyl-acyl-carrierprotein- + Tetradecenoyl-ACP → CO2 + ACP + 3-oxo-cis-palm-9-eoyl-[acyl-carrier protein] in the cytosol. 3-oxoacyl-[acyl-carrier-protein] synthase (n-C16:1) (EC 2.3.1.41), encoded by NZ_CP016278_1_133138_134355 or NZ_CP016278_1_1539535_1540794 or NZ_CP016278_1_2683407_2682199.
- H+ + NADPH + 3-oxo-cis-palm-9-eoyl-[acyl-carrier protein] ⇌ NADP + (R)-3-hydroxy-cis-palm-9-eoyl-[acyl-carrier protein] in the cytosol. 3-oxoacyl-[acyl-carrier-protein] reductase (n-C16:1) (EC 1.1.1.100), encoded by NZ_CP016278_1_131972_132709.
- (R)-3-hydroxy-cis-palm-9-eoyl-[acyl-carrier protein] → H2O + trans-3-cis-9-palmitoleoyl-[acyl-carrier protein] in the cytosol. 3-hydroxyacyl-[acyl-carrier-protein] dehydratase (n-C16:1) (EC 4.2.1.59, 4.2.1.58, 4.2.1.60, 4.2.1.61), encoded by NZ_CP016278_1_1669303_1668869 or NZ_CP016278_1_2683943_2683434.
- H+ + NADH + trans-3-cis-9-palmitoleoyl-[acyl-carrier protein] ⇌ NAD + Hexadecenoyl-ACP in the cytosol. enoyl-[acyl-carrier-protein] reductase (NADH) (n-C16:1) (EC 1.3.1.9), encoded by NZ_CP016278_1_863707_862931.
- H+ + Malonyl-acyl-carrierprotein- + Hexadecenoyl-ACP → CO2 + ACP + 3-oxo-cis-vacc-11-enoyl-[acyl-carrier protein] in the cytosol. 3-oxoacyl-[acyl-carrier-protein] synthase (n-C18:1) (EC 2.3.1.41), encoded by NZ_CP016278_1_133138_134355 or NZ_CP016278_1_1539535_1540794 or NZ_CP016278_1_2683407_2682199.
- H+ + NADPH + 3-oxo-cis-vacc-11-enoyl-[acyl-carrier protein] ⇌ NADP + (R)-3-hydroxy-cis-vacc-11-enoyl-[acyl-carrier protein] in the cytosol. 3-oxoacyl-[acyl-carrier-protein] reductase (n-C18:1) (EC 1.1.1.100), encoded by NZ_CP016278_1_131972_132709.
- (R)-3-hydroxy-cis-vacc-11-enoyl-[acyl-carrier protein] → H2O + trans-3-cis-11-vacceoyl-[acyl-carrier protein] in the cytosol. 3-hydroxyacyl-[acyl-carrier-protein] dehydratase (n-C18:1) (EC 4.2.1.59, 4.2.1.58, 4.2.1.60, 4.2.1.61), encoded by NZ_CP016278_1_1669303_1668869 or NZ_CP016278_1_2683943_2683434.
- H+ + NADH + trans-3-cis-11-vacceoyl-[acyl-carrier protein] ⇌ NAD + Octadecenoyl-ACP in the cytosol. enoyl-[acyl-carrier-protein] reductase (NADH) (n-C18:1) (EC 1.3.1.9), encoded by NZ_CP016278_1_863707_862931.
- ATP [cytosol] + CoA [cytosol] + H+ [extracellular space] + Decanoate [extracellular space] → PPi [cytosol] + 2 H+ [cytosol] + AMP [cytosol] + Decanoyl-CoA [cytosol]. fatty-acid-CoA ligase (decanoate transport via vectoral Co-A coupling) (EC 6.2.1.3), encoded by NZ_CP016278_1_2692444_2694141 or NZ_CP016278_1_3506630_3508318.
- ATP [cytosol] + CoA [cytosol] + H+ [extracellular space] + ddca [extracellular space] → PPi [cytosol] + 2 H+ [cytosol] + AMP [cytosol] + Lauroyl-CoA [cytosol]. fatty-acid-CoA ligase (dodecanoate transport via vectoral Co-A coupling) (EC 6.2.1.3), encoded by NZ_CP016278_1_2692444_2694141 or NZ_CP016278_1_3506630_3508318.
- ATP [cytosol] + CoA [cytosol] + H+ [extracellular space] + Myristic acid [extracellular space] → PPi [cytosol] + 2 H+ [cytosol] + AMP [cytosol] + Myristoyl-CoA [cytosol]. fatty-acid-CoA ligase (tetradecanoate transport via vectoral Co-A coupling) (EC 6.2.1.3), encoded by NZ_CP016278_1_2692444_2694141 or NZ_CP016278_1_3506630_3508318.
- ATP [cytosol] + CoA [cytosol] + H+ [extracellular space] + tetradecenoate [extracellular space] → PPi [cytosol] + H+ [cytosol] + AMP [cytosol] + Tetradecenoyl-CoA [cytosol]. fatty-acid-CoA ligase (tetradecenoate transport via vectoral Co-A coupling) (EC 6.2.1.3), encoded by NZ_CP016278_1_2692444_2694141 or NZ_CP016278_1_3506630_3508318.
- ATP [cytosol] + CoA [cytosol] + H+ [extracellular space] + Palmitate [extracellular space] → PPi [cytosol] + 2 H+ [cytosol] + AMP [cytosol] + Palmitoyl-CoA [cytosol]. fatty-acid-CoA ligase (hexadecanoate transport via vectoral Co-A coupling) (EC 6.2.1.3), encoded by NZ_CP016278_1_2692444_2694141 or NZ_CP016278_1_3506630_3508318.
- ATP [cytosol] + CoA [cytosol] + H+ [extracellular space] + hexadecenoate [extracellular space] → PPi [cytosol] + H+ [cytosol] + AMP [cytosol] + Hexadecenoyl-CoA [cytosol]. fatty-acid-CoA ligase (hexadecenoate transport via vectoral Co-A coupling) (EC 6.2.1.3), encoded by NZ_CP016278_1_2692444_2694141 or NZ_CP016278_1_3506630_3508318.
- ATP [cytosol] + CoA [cytosol] + H+ [extracellular space] + ocdca [extracellular space] → PPi [cytosol] + 2 H+ [cytosol] + AMP [cytosol] + strcoa [cytosol]. fatty-acid-CoA ligase (octadecanoate transport via vectoral Co-A coupling) (EC 6.2.1.3), encoded by NZ_CP016278_1_2692444_2694141 or NZ_CP016278_1_3506630_3508318.
- ATP [cytosol] + CoA [cytosol] + H+ [extracellular space] + octadecenoate [extracellular space] → PPi [cytosol] + H+ [cytosol] + AMP [cytosol] + Octadecenoyl-CoA [cytosol]. fatty-acid-CoA ligase (octadecenoate transport via vectoral Co-A coupling) (EC 6.2.1.3), encoded by NZ_CP016278_1_2692444_2694141 or NZ_CP016278_1_3506630_3508318.
- ATP [cytosol] + CoA [cytosol] + H+ [extracellular space] + Hexanoate [extracellular space] → PPi [cytosol] + 2 H+ [cytosol] + AMP [cytosol] + Hexanoyl-CoA [cytosol]. fatty-acid-CoA ligase (hexanoate transport via vectoral Co-A coupling) (EC 6.2.1.3), encoded by NZ_CP016278_1_2692444_2694141 or NZ_CP016278_1_3506630_3508318.
- ATP [cytosol] + CoA [cytosol] + H+ [extracellular space] + octanoate [extracellular space] → PPi [cytosol] + 2 H+ [cytosol] + AMP [cytosol] + Octanoyl-CoA [cytosol]. fatty-acid-CoA ligase (octanoate transport via vectoral Co-A coupling) (EC 6.2.1.3), encoded by NZ_CP016278_1_2692444_2694141 or NZ_CP016278_1_3506630_3508318.
- ATP + CoA + octadecynoate → PPi + AMP + Octadecynoyl-CoA in the cytosol. fatty-acid--CoA ligase (octadecynoate) (EC 6.2.1.3), encoded by NZ_CP016278_1_2692444_2694141 or NZ_CP016278_1_3506630_3508318.
- H2O + Octadecanoyl-ACP → H+ + ACP + ocdca in the cytosol. fatty-acyl-ACP hydrolase (EC 3.1.2.14), no gene assigned.
- ATP + CoA + Fatty acid (Iso-C16:1) ⇌ PPi + H+ + AMP + Iso-C16:1 CoA in the cytosol. fatty-acid--CoA ligase (Iso-C16:1) (EC 6.2.1.3), encoded by NZ_CP016278_1_2692444_2694141 or NZ_CP016278_1_3506630_3508318.
- ATP + CoA + Fatty acid (Anteiso-C17:1) ⇌ PPi + H+ + AMP + Anteiso-C17:1 CoA in the cytosol. fatty-acid--CoA ligase (anteiso-C17:1) (EC 6.2.1.3), encoded by NZ_CP016278_1_2692444_2694141 or NZ_CP016278_1_3506630_3508318.
- ATP + CoA + Fatty acid (Iso-C17:1) ⇌ PPi + H+ + AMP + Iso-C17:1 CoA in the cytosol. fatty-acid--CoA ligase (Iso-C17:1) (EC 6.2.1.3), encoded by NZ_CP016278_1_2692444_2694141 or NZ_CP016278_1_3506630_3508318.
- ATP + CoA + fa1 → PPi + AMP + Iso-C14:0 CoA in the cytosol. fatty-acid--CoA ligase (Iso-C14:0) (EC 6.2.1.3), encoded by NZ_CP016278_1_2692444_2694141 or NZ_CP016278_1_3506630_3508318.
- ATP + CoA + fa4 → PPi + AMP + Anteiso-C15:0 CoA in the cytosol. fatty-acid--CoA ligase (anteiso-C15:0) (EC 6.2.1.3), encoded by NZ_CP016278_1_2692444_2694141 or NZ_CP016278_1_3506630_3508318.
- ATP + CoA + fa3 → PPi + AMP + Iso-C15:0 CoA in the cytosol. fatty-acid--CoA ligase (Iso-C15:0) (EC 6.2.1.3), encoded by NZ_CP016278_1_2692444_2694141 or NZ_CP016278_1_3506630_3508318.
- ATP + CoA + fa6 → PPi + AMP + Iso-C16:0 CoA in the cytosol. fatty-acid--CoA ligase (Iso-C16:0) (EC 6.2.1.3), encoded by NZ_CP016278_1_2692444_2694141 or NZ_CP016278_1_3506630_3508318.
- ATP + CoA + fa11 → PPi + AMP + Iso-C17:0 CoA in the cytosol. fatty-acid--CoA ligase (Iso-C17:0) (EC 6.2.1.3), encoded by NZ_CP016278_1_2692444_2694141 or NZ_CP016278_1_3506630_3508318.
- ATP + CoA + Oleate → PPi + H+ + AMP + cis-octadec-9-enoyl-coa in the cytosol. acyl coa transferase (c18:1(c9)) (EC 6.2.1.3), encoded by NZ_CP016278_1_2692444_2694141 or NZ_CP016278_1_3506630_3508318. MetaNetX MNXR122919.
- 12 H+ + 8 NADPH + 4 Malonyl-acyl-carrierprotein- + Iso-C6:0 ACP → 4 H2O + 4 CO2 + 8 NADP + 4 ACP + Iso-C14:0 ACP in the cytosol. b-ketoacyl synthetase (Iso-C14:0) (EC 2.3.1.41), encoded by NZ_CP016278_1_133138_134355 or NZ_CP016278_1_1539535_1540794 or NZ_CP016278_1_2683407_2682199.
- 12 H+ + 8 NADPH + 4 Malonyl-acyl-carrierprotein- + Iso-C7:0 ACP → 4 H2O + 4 CO2 + 8 NADP + 4 ACP + iso-C15:0 ACP in the cytosol. b-ketoacyl synthetase (Iso-C15:0) (EC 2.3.1.41), encoded by NZ_CP016278_1_133138_134355 or NZ_CP016278_1_1539535_1540794 or NZ_CP016278_1_2683407_2682199.
- 15 H+ + 10 NADPH + 5 Malonyl-acyl-carrierprotein- + Fatty Acid (n-C5:0 ACP) → 5 H2O + 5 CO2 + 10 NADP + 5 ACP + pentadecanoyl-ACP (n-C15:0ACP) in the cytosol. b-ketoacyl synthetase (C15:0) (EC 2.3.1.41), encoded by NZ_CP016278_1_133138_134355 or NZ_CP016278_1_1539535_1540794 or NZ_CP016278_1_2683407_2682199.
- 15 H+ + 10 NADPH + 5 Malonyl-acyl-carrierprotein- + Iso-C6:0 ACP → 5 H2O + 5 CO2 + 10 NADP + 5 ACP + Iso-C16:0 ACP in the cytosol. b-ketoacyl synthetase (Iso-C16:0) (EC 2.3.1.41), encoded by NZ_CP016278_1_133138_134355 or NZ_CP016278_1_1539535_1540794 or NZ_CP016278_1_2683407_2682199.
- 18 H+ + 12 NADPH + 6 Malonyl-acyl-carrierprotein- + Fatty Acid (n-C5:0 ACP) → 6 H2O + 6 CO2 + 12 NADP + 6 ACP + heptadecanoyl-ACP (n-C17:0ACP) in the cytosol. b-ketoacyl synthetase (C17:0) (EC 2.3.1.41), encoded by NZ_CP016278_1_133138_134355 or NZ_CP016278_1_1539535_1540794 or NZ_CP016278_1_2683407_2682199.
- H+ + Malonyl-acyl-carrierprotein- → CO2 + Acetyl-ACP in the cytosol. MALONYL-ACPDECARBOX-RXN (EC 2.3.1.41), encoded by NZ_CP016278_1_133138_134355 or NZ_CP016278_1_1539535_1540794 or NZ_CP016278_1_2683407_2682199.
- H+ + Malonyl-acyl-carrierprotein- + Acetyl-ACP → CO2 + Acetoacetyl-ACP + ACP in the cytosol. Acyl-[acyl-carrier-protein]:malonyl-[acyl-carrier-protein] C-acyltransferase (decarboxylating) (EC 2.3.1.180), encoded by NZ_CP016278_1_129987_130961 or NZ_CP016278_1_133138_134355 or NZ_CP016278_1_1539535_1540794 or NZ_CP016278_1_2143657_2142218 or NZ_CP016278_1_2519788_2518397 or NZ_CP016278_1_2683407_2682199 or NZ_CP016278_1_291452_293074 or NZ_CP016278_1_3121059_3119557 or NZ_CP016278_1_3744512_3746128 or NZ_CP016278_1_676449_678056. KEGG R04355; MetaNetX MNXR100912.